MetaCyc:L-arginine degradation I (arginase pathway) in an organism or community that the file does not name
Subsystem of Model Exported from COBRA Toolbox (emilpaulitz/PCM), a genome-scale metabolic model of an organism or community that the file does not name. It holds 4 reactions and 1 gene.

reaction | equation | compartment | EC | gene rule | PMID
L-arginine amidinohydrolase | H2O, water + L-Arginine + 0.00931979 prot_Q9ZPF5 -> L-Ornithine + Urea | chloroplast | 3.5.3.1 | At4g08870 | -
L-arginine amidinohydrolase (reversible) | L-Ornithine + Urea + 0.00931979 prot_Q9ZPF5 -> H2O, water + L-Arginine | chloroplast | 3.5.3.1 | At4g08870 | -
L-ornithine:2-oxo-acid aminotransferase | alpha-Ketoglutarate, 2-Oxoglutarate + L-Ornithine + H+, proton + 0.44695 prot_standard -> Glutamate + L-glutamic | chloroplast | 2.6.1.13 | - | -
L-ornithine:2-oxo-acid aminotransferase (reversible) | Glutamate + L-glutamic + 0.44695 prot_standard -> alpha-Ketoglutarate, 2-Oxoglutarate + L-Ornithine + H+, proton | chloroplast | 2.6.1.13 | - | -